AGORA2 Paenibacillus sp HGF7: Vitamin B2 metabolism
Organism: Paenibacillus sp HGF7
12 reactions and 12 genes.
Reactions are grouped by the subsystem they have in other AGORA2 strains.

1. 3,4-Dihydroxy-2-butanone-4-phosphate synthase, EC 4.1.99.12
   D-ribulose 5-phosphate(2-) -> 3,4-dihydroxy-2-butanone 4-phosphate + Formate + H+  (cytoplasm)
   Genes: HMPREF9413_RS15035 and HMPREF9413_RS15035

2. riboflavin synthase, EC 2.5.1.9
   4-(1-D-Ribitylamino)-5-aminouracil + 3,4-dihydroxy-2-butanone 4-phosphate -> 6,7-Dimethyl-8-(1-D-ribityl)lumazine + 2 H2O + phosphate  (cytoplasm)
   Genes: HMPREF9413_RS15030

3. riboflavin synthase, EC 2.5.1.9
   2 6,7-Dimethyl-8-(1-D-ribityl)lumazine -> 4-(1-D-Ribitylamino)-5-aminouracil + Riboflavin  (cytoplasm)
   Genes: HMPREF9413_RS15040

4. Riboflavin Kinase, EC 2.7.1.26
   ATP + Riboflavin -> ADP + FMN + H+  (cytoplasm)

5. FMN Adenylyltransferase, EC 2.7.7.2
   ATP + FMN + H+ -> FAD + Diphosphate  (cytoplasm)

6. Ferroxidase, EC 1.16.3.1
   4 Fe2+ + 4 H+ + O2 -> 4 Fe3+ + 2 H2O  (cytoplasm)
   Genes: HMPREF9413_RS09500 or HMPREF9413_RS01030 or HMPREF9413_RS20615

7. GTP cyclohydrolase II, EC 3.5.4.25
   GTP + 3 H2O -> 2,5-Diamino-6-hydroxy-4-(5-phosphoribosylamino)-pyrimidine + Formate + 2 H+ + Diphosphate  (cytoplasm)
   Genes: HMPREF9413_RS15035

8. diaminohydroxyphosphoribosylaminopyrimidine deaminase, EC 3.5.4.26
   2,5-Diamino-6-hydroxy-4-(5-phosphoribosylamino)-pyrimidine + H2O + H+ -> 5-Amino-6-(5-phosphoribosylamino)uracil + Ammonium  (cytoplasm)
   Genes: HMPREF9413_RS15045 and HMPREF9413_RS15045

9. 5-amino-6-(5-phosphoribosylamino)uracil reductase, EC 1.1.1.193
   5-Amino-6-(5-phosphoribosylamino)uracil + H+ + NADPH -> 5-Amino-6-(5-phosphoribitylamino)uracil + NADP+  (cytoplasm)
   Genes: HMPREF9413_RS15045

10. pyrimidine phosphatase, EC 3.1.3.-
   5-Amino-6-(5-phosphoribitylamino)uracil + H2O -> 4-(1-D-Ribitylamino)-5-aminouracil + phosphate  (cytoplasm)

11. GTP diphosphokinase, EC 2.7.6.5
   ATP + GTP -> AMP + Guanosine 3-diphosphate 5-triphosphate + H+  (cytoplasm)
   Genes: HMPREF9413_RS14465 or HMPREF9413_RS16780 or HMPREF9413_RS02010

12. 5-Nucleotidase (dTMP), EC 3.1.3.35, 3.1.3.5, 3.1.3.89
   H2O + NMN -> phosphate + N-Ribosylnicotinamide  (cytoplasm)
   Genes: HMPREF9413_RS03145 or HMPREF9413_RS00645